One subsystem of blankName (saracardoso/Metabolic_Models), a genome-scale metabolic model of Homo sapiens: 4034 reactions and 586 genes (part 1 of 20).

reaction | equation | compartment | EC | gene rule | PMID
MAR07294 | glucosyl-(alpha-D-mannosyl)6-beta-D-mannosyl-diacetylchitobiosyl-L-asparagine (protein) [endoplasmic reticulum] => glucosyl-(alpha-D-mannosyl)6-beta-D-mannosyl-diacetylchitobiosyl-L-asparagine (protein) [Golgi apparatus] | several | - | - | -
MAR07295 | (alpha-D-Glucosyl)3-(alpha-D-mannosyl)8-beta-D-mannosyl-diacetylchitobiosyl-L-asparagine (protein) [endoplasmic reticulum] => (alpha-D-Glucosyl)3-(alpha-D-mannosyl)8-beta-D-mannosyl-diacetylchitobiosyl-L-asparagine (protein) [Golgi apparatus] | several | - | - | - Closed in the default model.
MAR07296 | (alpha-D-Glucosyl)2-(alpha-D-mannosyl)8-beta-D-mannosyl-diacetylchitobiosyl-L-asparagine (protein) [endoplasmic reticulum] => (alpha-D-Glucosyl)2-(alpha-D-mannosyl)8-beta-D-mannosyl-diacetylchitobiosyl-L-asparagine (protein) [Golgi apparatus] | several | - | - | - Closed in the default model.
MAR07297 | (alpha-D-Glucosyl)-(alpha-D-mannosyl)8-beta-D-mannosyl-diacetylchitobiosyl-L-asparagine (protein) [endoplasmic reticulum] => (alpha-D-Glucosyl)-(alpha-D-mannosyl)8-beta-D-mannosyl-diacetylchitobiosyl-L-asparagine (protein) [Golgi apparatus] | several | - | - | - Closed in the default model.
MAR07298 | glucosyl-(alpha-D-mannosyl)7-beta-D-mannosyl-diacetylchitobiosyl-L-asparagine, isoform B (protein) [endoplasmic reticulum] => glucosyl-(alpha-D-mannosyl)7-beta-D-mannosyl-diacetylchitobiosyl-L-asparagine, isoform B (protein) [Golgi apparatus] | several | - | - | -
MAR07299 | glucosyl-(alpha-D-mannosyl)7-beta-D-mannosyl-diacetylchitobiosyl-L-asparagine, isoform C (protein) [endoplasmic reticulum] => glucosyl-(alpha-D-mannosyl)7-beta-D-mannosyl-diacetylchitobiosyl-L-asparagine, isoform C (protein) [Golgi apparatus] | several | - | - | - Closed in the default model.
MAR07300 | (alpha-D-mannosyl)7-beta-D-mannosyl-diacetylchitobiosyl-L-asparagine, isoform B (protein) [endoplasmic reticulum] => (alpha-D-mannosyl)7-beta-D-mannosyl-diacetylchitobiosyl-L-asparagine, isoform B (protein) [Golgi apparatus] | several | - | - | -
MAR02514 | (4Z,7Z,10Z,13Z,16Z,19Z)-docosahexaenoyl-CoA [cytosol] <=> (4Z,7Z,10Z,13Z,16Z,19Z)-docosahexaenoyl-CoA [peroxisome] | several | - | - | -
MAR02412 | (4Z,7Z,10Z,13Z,16Z)-docosapentaenoyl-CoA [cytosol] <=> (4Z,7Z,10Z,13Z,16Z)-docosapentaenoyl-CoA [peroxisome] | several | - | - | -
MAR03106 | acetyl-CoA [cytosol] => acetyl-CoA [peroxisome] | several | - | - | - Closed in the default model.
MAR03481 | phytanoyl-CoA [cytosol] <=> phytanoyl-CoA [peroxisome] | several | - | SCP2 | -
MAR03517 | 4(R),8-dimethyl-nonanoyl-CoA [cytosol] <=> 4(R),8-dimethyl-nonanoyl-CoA [peroxisome] | several | - | - | -
MAR01619 | 3alpha,7alpha,12alpha-trihydroxy-5beta-cholestanate [cytosol] <=> 3alpha,7alpha,12alpha-trihydroxy-5beta-cholestanate [endoplasmic reticulum] | several | 6.2.1.7 | SLC27A5 or SLC27A2 | 12543708
MAR01620 | 3alpha,7alpha,12alpha-trihydroxy-5beta-cholestanate [cytosol] <=> 3alpha,7alpha,12alpha-trihydroxy-5beta-cholestanate [mitochondria] | several | 6.2.1.7 | SLC27A5 or SLC27A2 | 12543708
Lipid, Flip-Flop Intracellular Transport | 3alpha,7alpha,12alpha-trihydroxy-5beta-cholestanate [mitochondria] => 3alpha,7alpha,12alpha-trihydroxy-5beta-cholestanate [peroxisome] | several | 2.3.1.21 | - | 12840657 Closed in the default model.
MAR01622 | 3alpha,7alpha,12alpha-trihydroxy-5beta-cholestanate [cytosol] + ATP [cytosol] + H2O [cytosol] => 3alpha,7alpha,12alpha-trihydroxy-5beta-cholestanate [peroxisome] + ADP [cytosol] + H+ [cytosol] + Pi [cytosol] | several | - | ABCD3 | 17173541
MAR01623 | 3alpha,7alpha,12alpha-trihydroxy-5beta-cholestanate [cytosol] => 3alpha,7alpha,12alpha-trihydroxy-5beta-cholestanate [peroxisome] | several | - | - | - Closed in the default model.
MAR01629 | 25(R)THCA-CoA [cytosol] <=> 25(R)THCA-CoA [peroxisome] | several | 1.14.13.95 | CYP8B1 | 12543708
MAR01630 | 25(R)THCA-CoA [cytosol] <=> 25(R)THCA-CoA [mitochondria] | several | 1.14.13.95 | CYP8B1 | 12543708
MAR01631 | 25(R)THCA-CoA [cytosol] <=> 25(R)THCA-CoA [endoplasmic reticulum] | several | 1.14.13.95 | CYP8B1 | 12543708
Postulated Transport Reaction | 25(R)THCA-CoA [endoplasmic reticulum] + ATP [endoplasmic reticulum] + H2O [endoplasmic reticulum] => 25(R)THCA-CoA [peroxisome] + ADP [endoplasmic reticulum] + H+ [endoplasmic reticulum] + Pi [endoplasmic reticulum] | several | - | - | 12543708, 17034878 Closed in the default model.
MAR01665 | cholate [peroxisome] => cholate [cytosol] | several | 6.2.1.7 | SLC27A5 or SLC27A2 | 12543708
MAR01850 | cholate [cytosol] => cholate [endoplasmic reticulum] | several | - | - | 15975683 Closed in the default model.
MAR08658 | ATP [cytosol] + cholate [cytosol] + H2O [cytosol] => ADP [cytosol] + cholate [extracellular] + H+ [cytosol] + Pi [cytosol] | several | - | ABCB11 or ABCC3 | - Closed in the default model.
MAR08659 | cholate [extracellular] + HCO3- [cytosol] => cholate [cytosol] + HCO3- [extracellular] | several | - | SLCO1A2 or SLCO1B3 or SLCO1B1 | - Closed in the default model.
MAR06060 | GSH [cytosol] + HCO3- [cytosol] + lithocholate [extracellular] <=> GSH [extracellular] + HCO3- [extracellular] + lithocholate [cytosol] | several | - | SLCO1A2 and SLCO1B3 | 11076394, 11076396, 14579113
MAR06061 | GSH [cytosol] + HCO3- [cytosol] + taurolithocholate [extracellular] <=> GSH [extracellular] + HCO3- [extracellular] + taurolithocholate [cytosol] | several | - | SLCO1A2 and SLCO1B3 | 11076394, 11076396, 14579113
MAR06064 | GSH [cytosol] + HCO3- [cytosol] + tauroursodeoxycholate [extracellular] <=> GSH [extracellular] + HCO3- [extracellular] + tauroursodeoxycholate [cytosol] | several | - | SLCO1A2 and SLCO1B3 | 11076394, 11076396, 14579113
MAR06065 | glycoursodeoxycholate [extracellular] + GSH [cytosol] + HCO3- [cytosol] <=> glycoursodeoxycholate [cytosol] + GSH [extracellular] + HCO3- [extracellular] | several | - | SLCO1A2 and SLCO1B3 | 11076394, 11076396, 14579113
MAR06066 | GSH [cytosol] + HCO3- [cytosol] + sulfoglycolithocholate [extracellular] <=> GSH [extracellular] + HCO3- [extracellular] + sulfoglycolithocholate [cytosol] | several | - | SLCO1A2 and SLCO1B3 | 11076394, 11076396, 14579113
MAR06095 | bilirubin [extracellular] + GSH [cytosol] + HCO3- [cytosol] <=> bilirubin [cytosol] + GSH [extracellular] + HCO3- [extracellular] | several | - | SLCO1A2 and SLCO1B3 | 11076394, 11076396, 14579113
MAR04765 | bilirubin [cytosol] <=> bilirubin [endoplasmic reticulum] | several | - | - | 12883891, 12856180, 11023036, 1554704, 18021224, 4553030, 793184, 8725559, 8781017, 12739169
MAR05004 | bilirubin [cytosol] + Na+ [cytosol] => bilirubin [endoplasmic reticulum] + Na+ [endoplasmic reticulum] | several | - | CP | 11023036, 1554704, 18021224, 4553030, 8725559 Closed in the default model.
MAR06219 | GSH [cytosol] + HCO3- [cytosol] + LTD4 [extracellular] <=> GSH [extracellular] + HCO3- [extracellular] + LTD4 [cytosol] | several | - | SLCO2A1 | 11076394, 11076396, 14579113
MAR06220 | 20-hydroxy-arachidonate [cytosol] + GSH [extracellular] + HCO3- [extracellular] => 20-hydroxy-arachidonate [extracellular] + GSH [cytosol] + HCO3- [cytosol] | several | - | SLCO2A1 | 11076394, 11076396, 14579113 Closed in the default model.
MAR08771 | ATP [cytosol] + GSH [cytosol] + H2O [cytosol] => ADP [cytosol] + GSH [mitochondria] + H+ [cytosol] + Pi [cytosol] | several | - | - | - Closed in the default model.
MAR06391 | AKG [cytosol] + GSH [mitochondria] <=> AKG [mitochondria] + GSH [cytosol] | several | - | SLC25A11 | 15845418
MAR08022 | AKG [cytosol] + L-2-aminoadipate [mitochondria] <=> AKG [mitochondria] + L-2-aminoadipate [cytosol] | several | - | SLC25A21 | -
MAR04237 | 2-oxoadipate [cytosol] + AKG [mitochondria] => 2-oxoadipate [mitochondria] + AKG [cytosol] | several | - | SLC25A21 | 14598172 Closed in the default model.
MAR06014 | AKG [cytosol] + pyruvate [extracellular] => AKG [extracellular] + pyruvate [cytosol] | several | - | SLC16A8 or SLC16A6 or SLC16A7 or SLC16A3 or SLC16A1 or SLC16A4 or SLC16A5 | 12739169 Closed in the default model.
MAR04933 | AKG [extracellular] + Na+ [extracellular] => AKG [cytosol] + Na+ [cytosol] | several | - | SLC25A19 | 11287335, 11327718 Closed in the default model.
MAR06022 | acetate [extracellular] + AKG [cytosol] <=> acetate [cytosol] + AKG [extracellular] | several | - | SLC16A8 or SLC16A6 or SLC16A7 or SLC16A3 or SLC16A1 or SLC16A4 or SLC16A5 | 12739169
MAR06001 | acetate [cytosol] + acetoacetate [extracellular] => acetate [extracellular] + acetoacetate [cytosol] | several | - | SLC16A8 or SLC16A6 or SLC16A7 or SLC16A3 or SLC16A1 or SLC16A4 or SLC16A5 | 12739169 Closed in the default model.
MAR04934 | acetate [extracellular] + Na+ [extracellular] => acetate [cytosol] + Na+ [cytosol] | several | - | - | 12107270, 12739169, 12829793, 17245649, 18375207, 8476015, 8557697, 9786900 Closed in the default model.
MAR06015 | acetate [cytosol] + pyruvate [extracellular] <=> acetate [extracellular] + pyruvate [cytosol] | several | - | SLC16A8 or SLC16A6 or SLC16A7 or SLC16A3 or SLC16A1 or SLC16A4 or SLC16A5 | 12739169
MAR04935 | acetate [extracellular] + H+ [extracellular] => acetate [cytosol] + H+ [cytosol] | several | - | SLC16A8 or SLC16A6 or SLC16A7 or SLC16A3 or SLC16A1 or SLC16A4 or SLC16A5 | 12107270, 12739169, 12829793, 17173541, 17245649, 18305372, 18375207, 8476015, 8557697, 9651205, 9786900 Closed in the default model.
MAR06031 | acetate [cytosol] + formate [extracellular] => acetate [extracellular] + formate [cytosol] | several | - | SLC16A8 or SLC16A6 or SLC16A7 or SLC16A3 or SLC16A1 or SLC16A4 or SLC16A5 | 12739169 Closed in the default model.
MAR06008 | 2-hydroxybutyrate [cytosol] + acetate [extracellular] => 2-hydroxybutyrate [extracellular] + acetate [cytosol] | several | - | SLC16A8 or SLC16A6 or SLC16A7 or SLC16A3 or SLC16A1 or SLC16A4 or SLC16A5 | 12739169 Closed in the default model.
MAR06030 | 2-hydroxybutyrate [cytosol] + AKG [extracellular] <=> 2-hydroxybutyrate [extracellular] + AKG [cytosol] | several | - | SLC16A8 or SLC16A6 or SLC16A7 or SLC16A3 or SLC16A1 or SLC16A4 or SLC16A5 | 12739169
MAR06054 | (R)-3-hydroxybutanoate [cytosol] + 2-hydroxybutyrate [extracellular] => (R)-3-hydroxybutanoate [extracellular] + 2-hydroxybutyrate [cytosol] | several | - | SLC16A8 or SLC16A6 or SLC16A7 or SLC16A3 or SLC16A1 or SLC16A4 or SLC16A5 | 12739169 Closed in the default model.
MAR05018 | (R)-3-hydroxybutanoate [extracellular] + H+ [extracellular] => (R)-3-hydroxybutanoate [cytosol] + H+ [cytosol] | several | - | SLC16A8 or SLC16A6 or SLC16A7 or SLC16A3 or SLC16A1 or SLC16A4 or SLC16A5 | 12739169, 18305372 Closed in the default model.
MAR06021 | (R)-3-hydroxybutanoate [cytosol] + pyruvate [extracellular] => (R)-3-hydroxybutanoate [extracellular] + pyruvate [cytosol] | several | - | SLC16A8 or SLC16A6 or SLC16A7 or SLC16A3 or SLC16A1 or SLC16A4 or SLC16A5 | 12739169 Closed in the default model.
MAR06050 | (R)-3-hydroxybutanoate [cytosol] + L-lactate [extracellular] <=> (R)-3-hydroxybutanoate [extracellular] + L-lactate [cytosol] | several | - | SLC16A8 or SLC16A6 or SLC16A7 or SLC16A3 or SLC16A1 or SLC16A4 or SLC16A5 | 12739169
MAR06004 | acetoacetate [extracellular] + L-lactate [cytosol] => acetoacetate [cytosol] + L-lactate [extracellular] | several | - | SLC16A8 or SLC16A6 or SLC16A7 or SLC16A3 or SLC16A1 or SLC16A4 or SLC16A5 | 12739169 Closed in the default model.
MAR06000 | acetoacetate [cytosol] + pyruvate [extracellular] => acetoacetate [extracellular] + pyruvate [cytosol] | several | - | SLC16A8 or SLC16A6 or SLC16A7 or SLC16A3 or SLC16A1 or SLC16A4 or SLC16A5 | 12739169 Closed in the default model.
MAR04976 | acetoacetate [extracellular] + H+ [extracellular] => acetoacetate [cytosol] + H+ [cytosol] | several | - | SLC16A8 or SLC16A6 or SLC16A7 or SLC16A3 or SLC16A1 or SLC16A4 or SLC16A5 | 12107270, 12739169, 12829793, 17173541, 17245649, 18305372, 18375207, 8476015, 8557697, 9786900 Closed in the default model.
MAR06002 | acetoacetate [cytosol] + formate [extracellular] <=> acetoacetate [extracellular] + formate [cytosol] | several | - | SLC16A8 or SLC16A6 or SLC16A7 or SLC16A3 or SLC16A1 or SLC16A4 or SLC16A5 | 12739169
MAR06006 | 2-hydroxybutyrate [cytosol] + acetoacetate [extracellular] => 2-hydroxybutyrate [extracellular] + acetoacetate [cytosol] | several | - | SLC16A8 or SLC16A6 or SLC16A7 or SLC16A3 or SLC16A1 or SLC16A4 or SLC16A5 | 12739169 Closed in the default model.
MAR08075 | 2-hydroxybutyrate [extracellular] + H+ [extracellular] => 2-hydroxybutyrate [cytosol] + H+ [cytosol] | several | - | SLC16A7 or SLC16A3 or SLC16A1 | -
MAR06007 | 2-hydroxybutyrate [cytosol] + pyruvate [extracellular] => 2-hydroxybutyrate [extracellular] + pyruvate [cytosol] | several | - | SLC16A8 or SLC16A6 or SLC16A7 or SLC16A3 or SLC16A1 or SLC16A4 or SLC16A5 | 12739169 Closed in the default model.
MAR06020 | pyruvate [cytosol] + retinoate [extracellular] => pyruvate [extracellular] + retinoate [cytosol] | several | - | SLC16A8 or SLC16A6 or SLC16A7 or SLC16A3 or SLC16A1 or SLC16A4 or SLC16A5 | 12739169 Closed in the default model.
MAR04928 | H+ [extracellular] + pyruvate [extracellular] => H+ [cytosol] + pyruvate [cytosol] | several | - | SLC16A8 or SLC16A6 or SLC16A7 or SLC16A3 or SLC16A1 or SLC16A4 or SLC16A5 | 12739169, 18305372 Closed in the default model.
MAR04926 | H+ [cytosol] + pyruvate [cytosol] => H+ [mitochondria] + pyruvate [mitochondria] | several | - | MPC1 or MPC2 or MPC1L | 12739169, 18305372
MAR05426 | acetoacetate [cytosol] + pyruvate [mitochondria] => acetoacetate [mitochondria] + pyruvate [cytosol] | several | - | - | - Closed in the default model.
MAR04930 | H+ [cytosol] + pyruvate [cytosol] <=> H+ [peroxisome] + pyruvate [peroxisome] | several | - | SLC16A8 or SLC16A6 or SLC16A7 or SLC16A3 or SLC16A1 or SLC16A4 or SLC16A5 | 12739169, 18305372
MAR06016 | formate [cytosol] + pyruvate [extracellular] => formate [extracellular] + pyruvate [cytosol] | several | - | SLC16A8 or SLC16A6 or SLC16A7 or SLC16A3 or SLC16A1 or SLC16A4 or SLC16A5 | 12739169 Closed in the default model.
MAR06009 | 2-hydroxybutyrate [cytosol] + formate [extracellular] => 2-hydroxybutyrate [extracellular] + formate [cytosol] | several | - | SLC16A8 or SLC16A6 or SLC16A7 or SLC16A3 or SLC16A1 or SLC16A4 or SLC16A5 | 12739169 Closed in the default model.
MAR06023 | AKG [cytosol] + formate [extracellular] <=> AKG [extracellular] + formate [cytosol] | several | - | SLC16A8 or SLC16A6 or SLC16A7 or SLC16A3 or SLC16A1 or SLC16A4 or SLC16A5 | 12739169
MAR05992 | AKG [extracellular] + 3 Na+ [extracellular] => AKG [cytosol] + 3 Na+ [cytosol] | several | - | SLC13A3 | 12739168, 12915942 Closed in the default model.
MAR06024 | AKG [cytosol] + propanoate [extracellular] => AKG [extracellular] + propanoate [cytosol] | several | - | SLC16A8 or SLC16A6 or SLC16A7 or SLC16A3 or SLC16A1 or SLC16A4 or SLC16A5 | 12739169 Closed in the default model.
MAR06029 | (R)-3-hydroxybutanoate [cytosol] + AKG [extracellular] => (R)-3-hydroxybutanoate [extracellular] + AKG [cytosol] | several | - | SLC16A8 or SLC16A6 or SLC16A7 or SLC16A3 or SLC16A1 or SLC16A4 or SLC16A5 | 12739169 Closed in the default model.
MAR06025 | acetoacetate [extracellular] + AKG [cytosol] => acetoacetate [cytosol] + AKG [extracellular] | several | - | SLC16A8 or SLC16A6 or SLC16A7 or SLC16A3 or SLC16A1 or SLC16A4 or SLC16A5 | 12739169 Closed in the default model.
MAR06003 | acetoacetate [cytosol] + propanoate [extracellular] => acetoacetate [extracellular] + propanoate [cytosol] | several | - | SLC16A8 or SLC16A6 or SLC16A7 or SLC16A3 or SLC16A1 or SLC16A4 or SLC16A5 | 12739169 Closed in the default model.
MAR06047 | (R)-3-hydroxybutanoate [cytosol] + acetoacetate [extracellular] => (R)-3-hydroxybutanoate [extracellular] + acetoacetate [cytosol] | several | - | SLC16A8 or SLC16A6 or SLC16A7 or SLC16A3 or SLC16A1 or SLC16A4 or SLC16A5 | 12739169 Closed in the default model.
MAR06005 | acetoacetate [cytosol] + retinoate [extracellular] => acetoacetate [extracellular] + retinoate [cytosol] | several | - | SLC16A8 or SLC16A6 or SLC16A7 or SLC16A3 or SLC16A1 or SLC16A4 or SLC16A5 | 12739169 Closed in the default model.
MAR06035 | acetate [cytosol] + retinoate [extracellular] <=> acetate [extracellular] + retinoate [cytosol] | several | - | SLC16A8 or SLC16A6 or SLC16A7 or SLC16A3 or SLC16A1 or SLC16A4 or SLC16A5 | 12739169
MAR06033 | acetate [extracellular] + L-lactate [cytosol] => acetate [cytosol] + L-lactate [extracellular] | several | - | SLC16A8 or SLC16A6 or SLC16A7 or SLC16A3 or SLC16A1 or SLC16A4 or SLC16A5 | 12739169 Closed in the default model.
MAR06032 | acetate [cytosol] + propanoate [extracellular] => acetate [extracellular] + propanoate [cytosol] | several | - | SLC16A8 or SLC16A6 or SLC16A7 or SLC16A3 or SLC16A1 or SLC16A4 or SLC16A5 | 12739169 Closed in the default model.
MAR06036 | (R)-3-hydroxybutanoate [cytosol] + acetate [extracellular] => (R)-3-hydroxybutanoate [extracellular] + acetate [cytosol] | several | - | SLC16A8 or SLC16A6 or SLC16A7 or SLC16A3 or SLC16A1 or SLC16A4 or SLC16A5 | 12739169 Closed in the default model.
MAR06034 | acetate [cytosol] + butyrate [extracellular] => acetate [extracellular] + butyrate [cytosol] | several | - | SLC16A8 or SLC16A6 or SLC16A7 or SLC16A3 or SLC16A1 or SLC16A4 or SLC16A5 | 12739169 Closed in the default model.
MAR06019 | butyrate [cytosol] + pyruvate [extracellular] => butyrate [extracellular] + pyruvate [cytosol] | several | - | SLC16A8 or SLC16A6 or SLC16A7 or SLC16A3 or SLC16A1 or SLC16A4 or SLC16A5 | 12739169 Closed in the default model.
MAR00155 | butyrate [extracellular] => butyrate [cytosol] | several | - | SLC27A6 or FABP3 or SLC27A1 or CD36 or SLC27A3 or FABP2 or FABP1 or FABP7 or FABP5 or SLC27A4 or FABP6 or FABP4 or FABP12 or FABP9 | - Closed in the default model.
MAR06039 | butyrate [cytosol] + formate [extracellular] => butyrate [extracellular] + formate [cytosol] | several | - | SLC16A8 or SLC16A6 or SLC16A7 or SLC16A3 or SLC16A1 or SLC16A4 or SLC16A5 | 12739169 Closed in the default model.
MAR06012 | 2-hydroxybutyrate [cytosol] + butyrate [extracellular] => 2-hydroxybutyrate [extracellular] + butyrate [cytosol] | several | - | SLC16A8 or SLC16A6 or SLC16A7 or SLC16A3 or SLC16A1 or SLC16A4 or SLC16A5 | 12739169 Closed in the default model.
MAR06043 | butyrate [cytosol] + propanoate [extracellular] => butyrate [extracellular] + propanoate [cytosol] | several | - | SLC16A8 or SLC16A6 or SLC16A7 or SLC16A3 or SLC16A1 or SLC16A4 or SLC16A5 | 12739169 Closed in the default model.
MAR06027 | AKG [cytosol] + butyrate [extracellular] => AKG [extracellular] + butyrate [cytosol] | several | - | SLC16A8 or SLC16A6 or SLC16A7 or SLC16A3 or SLC16A1 or SLC16A4 or SLC16A5 | 12739169 Closed in the default model.
Transport of 2-Oxoadipate by Alpha-Ketoglutarate Antiport | 2-oxoadipate [cytosol] + AKG [extracellular] => AKG [cytosol] + 2-oxoadipate [extracellular] | several | 3.1.1.4 | - | - Closed in the default model.
MAR06026 | AKG [cytosol] + L-lactate [extracellular] => AKG [extracellular] + L-lactate [cytosol] | several | - | SLC16A8 or SLC16A6 or SLC16A7 or SLC16A3 or SLC16A1 or SLC16A4 or SLC16A5 | 12739169 Closed in the default model.
Transport of Homovanillate by Oat3 | AKG [extracellular] + homovanillate [cytosol] <=> AKG [cytosol] + homovanillate [extracellular] | several | - | SLC22A8 | 11967025, 12679720, 21865262
MAR06028 | AKG [cytosol] + retinoate [extracellular] => AKG [extracellular] + retinoate [cytosol] | several | - | SLC16A8 or SLC16A6 or SLC16A7 or SLC16A3 or SLC16A1 or SLC16A4 or SLC16A5 | 12739169 Closed in the default model.
Transport of 3-Hydroxy-Glutarate, Extracellular, Antiport | AKG [extracellular] + 3-Hydroxy-Glutarate [cytosol] <=> AKG [cytosol] + 3-Hydroxy-Glutarate [extracellular] | several | - | SLC22A8 | -
MAR09623 | AKG [cytosol] + dehydroepiandrosterone sulfate [extracellular] => AKG [extracellular] + dehydroepiandrosterone sulfate [cytosol] | several | - | SLC22A7 or SLC22A11 | - Closed in the default model.
Transport of 2-Hydroxy-Glutarate, Extracellular, Antiport | AKG [extracellular] + 2-Hydroxy-Glutarate [cytosol] => AKG [cytosol] + 2-Hydroxy-Glutarate [extracellular] | several | - | SLC22A8 | - Closed in the default model.
MAR09624 | AKG [cytosol] + estrone 3-sulfate [extracellular] => AKG [extracellular] + estrone 3-sulfate [cytosol] | several | - | SLC22A7 or SLC22A11 | - Closed in the default model.
Transport of Glutarate, Extracellular, Antiport | AKG [extracellular] + Glutarate [cytosol] => AKG [cytosol] + Glutarate [extracellular] | several | - | SLC22A8 | - Closed in the default model.
MAR04851 | AKG [cytosol] + succinate [mitochondria] <=> AKG [mitochondria] + succinate [cytosol] | several | - | SLC25A10 | 14598172, 17173541, 18406340, 10585886, 4424886, 4441366, 5099217, 8329439
MAR04852 | AKG [cytosol] + malate [mitochondria] <=> AKG [mitochondria] + malate [cytosol] | several | - | SLC25A11 | 14598172, 17173541, 18406340, 10585886, 4424886, 4441366, 5099217, 8329439
MAR06286 | AKG [mitochondria] + citrate [cytosol] + H+ [cytosol] => AKG [cytosol] + citrate [mitochondria] + H+ [mitochondria] | several | - | SLC25A1 | 14598172
MAR06330 | AKG [cytosol] + Pi [mitochondria] => AKG [mitochondria] + Pi [cytosol] | several | - | SLC25A10 | 14598172, 10585886, 4424886, 4441366, 5099217, 8329439
MAR06289 | AKG [mitochondria] + H+ [cytosol] + isocitrate [cytosol] => AKG [cytosol] + H+ [mitochondria] + isocitrate [mitochondria] | several | - | SLC25A1 | 14598172
MAR00713 | AKG [cytosol] + isocitrate [peroxisome] => AKG [peroxisome] + isocitrate [cytosol] | several | - | HIF1A | 16919238, 14598172, 18406340, 8132483, 16919238, 17173541
MAR07797 | AKG [cytosol] <=> AKG [peroxisome] | several | - | - | -
MAR04972 | citrate [cytosol] + isocitrate [mitochondria] <=> citrate [mitochondria] + isocitrate [cytosol] | several | - | SLC25A1 | 14598172
MAR04964 | citrate [mitochondria] + H+ [mitochondria] + malate [cytosol] => citrate [cytosol] + H+ [cytosol] + malate [mitochondria] | several | - | SLC25A1 | 14598172, 18406340, 8132483, 16919238, 17173541
MAR04971 | citrate [mitochondria] + PEP [cytosol] <=> citrate [cytosol] + PEP [mitochondria] | several | - | SLC25A1 | 14598172
MAR06276 | cis-aconitate [cytosol] + citrate [mitochondria] <=> cis-aconitate [mitochondria] + citrate [cytosol] | several | - | SLC25A1 | 14598172
MAR06277 | cis-aconitate [cytosol] + isocitrate [mitochondria] <=> cis-aconitate [mitochondria] + isocitrate [cytosol] | several | - | SLC25A1 | 14598172
MAR06298 | cis-aconitate [mitochondria] + PEP [cytosol] <=> cis-aconitate [cytosol] + PEP [mitochondria] | several | - | SLC25A1 | 14598172
MAR06293 | AKG [mitochondria] + cis-aconitate [cytosol] + H+ [cytosol] => AKG [cytosol] + cis-aconitate [mitochondria] + H+ [mitochondria] | several | - | SLC25A1 | 14598172
Mitochondrial Carrier (Mc) Tcdb:2.A.29.7.2 | AKG [cytosol] + isocitrate [mitochondria] <=> AKG [mitochondria] + isocitrate [cytosol] | several | - | SLC25A1 | 14598172, 16919238, 17173541, 18406340, 8132483
Mitochondrial Carrier (Mc) Tcdb:2.A.29.7.2 | AKG [cytosol] + citrate [mitochondria] <=> AKG [mitochondria] + citrate [cytosol] | several | - | SLC25A1 | 14598172, 16919238, 17173541, 18406340, 8132483
Mitochondrial Carrier (Mc) Tcdb:2.A.29.7.2 | AKG [cytosol] + cis-aconitate [mitochondria] <=> AKG [mitochondria] + cis-aconitate [cytosol] | several | - | SLC25A1 | 14598172, 16919238, 17173541, 18406340, 8132483
MAR06294 | cis-aconitate [cytosol] + H+ [cytosol] + succinate [mitochondria] => cis-aconitate [mitochondria] + H+ [mitochondria] + succinate [cytosol] | several | - | SLC25A1 | 14598172
Mitochondrial Carrier (Mc) Tcdb:2.A.29.7.2 | cis-aconitate [mitochondria] + succinate [cytosol] <=> cis-aconitate [cytosol] + succinate [mitochondria] | several | - | SLC25A1 | 14598172, 16919238, 17173541, 18406340, 8132483
MAR06295 | cis-aconitate [cytosol] + H+ [cytosol] + malate [mitochondria] => cis-aconitate [mitochondria] + H+ [mitochondria] + malate [cytosol] | several | - | SLC25A1 | 14598172
Mitochondrial Carrier (Mc) Tcdb:2.A.29.7.2 | cis-aconitate [mitochondria] + malate [cytosol] <=> cis-aconitate [cytosol] + malate [mitochondria] | several | - | SLC25A1 | 14598172, 16919238, 17173541, 18406340, 8132483
MAR06296 | cis-aconitate [cytosol] + H+ [cytosol] + oxalate [mitochondria] => cis-aconitate [mitochondria] + H+ [mitochondria] + oxalate [cytosol] | several | - | SLC25A1 | 14598172
Mitochondrial Carrier (Mc) Tcdb:2.A.29.7.2 | cis-aconitate [mitochondria] + oxalate [cytosol] <=> cis-aconitate [cytosol] + oxalate [mitochondria] | several | - | SLC25A1 | 14598172, 16919238, 17173541, 18406340, 8132483
Transport of Cis-Aconitate, Extracellular | cis-aconitate [cytosol] + 3 Na+ [cytosol] => 3 Na+ [extracellular] + cis-aconitate [extracellular] | several | - | - | - Closed in the default model.
MAR06288 | citrate [cytosol] + H+ [cytosol] + oxalate [mitochondria] => citrate [mitochondria] + H+ [mitochondria] + oxalate [cytosol] | several | - | SLC25A1 | 14598172
MAR04957 | citrate [mitochondria] => citrate [cytosol] | several | - | - | -
MAR06287 | citrate [cytosol] + H+ [cytosol] + succinate [mitochondria] => citrate [mitochondria] + H+ [mitochondria] + succinate [cytosol] | several | - | SLC25A1 | 14598172
Citrate Transport, Mitochondrial | citrate [cytosol] + malate [mitochondria] <=> citrate [mitochondria] + malate [cytosol] | several | 4.2.1.56 | SLC25A1 | 14598172
Mitochondrial Carrier (Mc) Tcdb:2.A.29.7.2 | citrate [cytosol] + succinate [mitochondria] <=> citrate [mitochondria] + succinate [cytosol] | several | - | SLC25A1 | 14598172, 16919238, 17173541, 18406340, 8132483
Mitochondrial Carrier (Mc) Tcdb:2.A.29.7.2 | citrate [mitochondria] + oxalate [cytosol] <=> citrate [cytosol] + oxalate [mitochondria] | several | - | SLC25A1 | 14598172, 16919238, 17173541, 18406340, 8132483
MAR06292 | H+ [cytosol] + isocitrate [cytosol] + oxalate [mitochondria] => H+ [mitochondria] + isocitrate [mitochondria] + oxalate [cytosol] | several | - | SLC25A1 | 14598172
MAR06297 | isocitrate [mitochondria] + PEP [cytosol] <=> isocitrate [cytosol] + PEP [mitochondria] | several | - | SLC25A1 | 14598172
MAR06290 | H+ [cytosol] + isocitrate [cytosol] + succinate [mitochondria] => H+ [mitochondria] + isocitrate [mitochondria] + succinate [cytosol] | several | - | SLC25A1 | 14598172
Mitochondrial Carrier (Mc) Tcdb:2.A.29.7.2 | isocitrate [mitochondria] + malate [cytosol] <=> isocitrate [cytosol] + malate [mitochondria] | several | - | SLC25A1 | 14598172, 16919238, 17173541, 18406340, 8132483
MAR06291 | H+ [cytosol] + isocitrate [cytosol] + malate [mitochondria] => H+ [mitochondria] + isocitrate [mitochondria] + malate [cytosol] | several | - | SLC25A1 | 14598172
Mitochondrial Carrier (Mc) Tcdb:2.A.29.7.2 | isocitrate [mitochondria] + succinate [cytosol] <=> isocitrate [cytosol] + succinate [mitochondria] | several | - | SLC25A1 | 14598172, 16919238, 17173541, 18406340, 8132483
MAR06986 | isocitrate [cytosol] <=> isocitrate [peroxisome] | several | - | - | -
Mitochondrial Carrier (Mc) Tcdb:2.A.29.7.2 | isocitrate [mitochondria] + oxalate [cytosol] <=> isocitrate [cytosol] + oxalate [mitochondria] | several | - | SLC25A1 | 14598172, 16919238, 17173541, 18406340, 8132483
Transport of Isocitrate | isocitrate [extracellular] <=> isocitrate [cytosol] | several | - | - | -
MAR04854 | fumarate [cytosol] + succinate [mitochondria] <=> fumarate [mitochondria] + succinate [cytosol] | several | - | SLC25A10 | 14598172, 17173541, 18406340, 10585886, 4424886, 4441366, 5099217, 8329439
MAR04855 | fumarate [cytosol] + malate [mitochondria] <=> fumarate [mitochondria] + malate [cytosol] | several | - | SLC25A11 | 14598172, 17173541, 18406340, 10585886, 4424886, 4441366, 5099217, 8329439
MAR06521 | fumarate [cytosol] + thiosulfate [mitochondria] <=> fumarate [mitochondria] + thiosulfate [cytosol] | several | - | SLC25A10 | -
MAR08741 | fumarate [cytosol] + sulfite [mitochondria] <=> fumarate [mitochondria] + sulfite [cytosol] | several | - | SLC25A10 | -
MAR08742 | fumarate [cytosol] + sulfate [mitochondria] <=> fumarate [mitochondria] + sulfate [cytosol] | several | - | SLC25A10 | -
MAR01913 | 2 ATP [cytosol] + 2 H2O [cytosol] + sulfate [cytosol] => 2 ADP [cytosol] + 2 H+ [cytosol] + 2 Pi [cytosol] + sulfate [extracellular] | several | - | - | 15297262 Closed in the default model.
MAR01914 | HCO3- [cytosol] + sulfate [extracellular] => HCO3- [extracellular] + sulfate [cytosol] | several | - | SLC26A3 or SLC26A8 or SLC26A1 or SLC26A7 or SLC26A2 or SLC26A9 or SLC26A11 | 12759755 Closed in the default model.
MAR06073 | HCO3- [cytosol] + S-glutathionyl-ethacrynic acid [cytosol] + taurolithocholate [extracellular] <=> HCO3- [extracellular] + S-glutathionyl-ethacrynic acid [extracellular] + taurolithocholate [cytosol] | several | - | SLCO1A2 and SLCO1B3 | 11076394, 11076396, 14579113
MAR06121 | HCO3- [cytosol] + prostaglandin E2 [extracellular] + S-glutathionyl-2-4-dinitrobenzene [cytosol] <=> HCO3- [extracellular] + prostaglandin E2 [cytosol] + S-glutathionyl-2-4-dinitrobenzene [extracellular] | several | - | SLCO1A2 and SLCO1B3 | 14579113, 11076396
MAR06142 | 20-hydroxy-arachidonate [cytosol] + glutathionyl-leukotriene C4 [extracellular] + HCO3- [extracellular] => 20-hydroxy-arachidonate [extracellular] + glutathionyl-leukotriene C4 [cytosol] + HCO3- [cytosol] | several | - | SLCO1B1 | 14579113, 11076396 Closed in the default model.
MAR01898 | glutathionyl-leukotriene C4 [cytosol] + HCO3- [cytosol] + noradrenaline [extracellular] => glutathionyl-leukotriene C4 [extracellular] + HCO3- [extracellular] + noradrenaline [cytosol] | several | - | SLC7A9 or SLCO1A2 or SLCO1B3 | 14579113 Closed in the default model.
MAR06199 | glutathionyl-leukotriene C4 [cytosol] + HCO3- [cytosol] + prostaglandin F2alpha [extracellular] <=> glutathionyl-leukotriene C4 [extracellular] + HCO3- [extracellular] + prostaglandin F2alpha [cytosol] | several | - | SLCO1B1 | 14579113, 11076396
MAR06143 | 20-hydroxy-arachidonate [cytosol] + HCO3- [extracellular] + S-glutathionyl-2-4-dinitrobenzene [extracellular] => 20-hydroxy-arachidonate [extracellular] + HCO3- [cytosol] + S-glutathionyl-2-4-dinitrobenzene [cytosol] | several | - | SLCO1B1 | 14579113, 11076396 Closed in the default model.
MAR01878 | HCO3- [cytosol] + taurocholate [extracellular] => HCO3- [extracellular] + taurocholate [cytosol] | several | - | SLCO1A2 or SLCO4A1 or SLCO1B3 or SLCO1B1 | - Closed in the default model.
MAR06144 | 20-hydroxy-arachidonate [cytosol] + HCO3- [extracellular] + S-glutathionyl-ethacrynic acid [extracellular] => 20-hydroxy-arachidonate [extracellular] + HCO3- [cytosol] + S-glutathionyl-ethacrynic acid [cytosol] | several | - | SLCO1B1 | 14579113, 11076396 Closed in the default model.
MAR01899 | HCO3- [cytosol] + noradrenaline [extracellular] + S-glutathionyl-2-4-dinitrobenzene [cytosol] => HCO3- [extracellular] + noradrenaline [cytosol] + S-glutathionyl-2-4-dinitrobenzene [extracellular] | several | - | SLC7A9 or SLCO1A2 or SLCO1B3 | 14579113 Closed in the default model.
MAR06186 | HCO3- [cytosol] + prostaglandin D2 [extracellular] + S-glutathionyl-ethacrynic acid [cytosol] <=> HCO3- [extracellular] + prostaglandin D2 [cytosol] + S-glutathionyl-ethacrynic acid [extracellular] | several | - | SLCO1B1 | 14579113, 11076396
Bicarbonate Transport (HCl/ (Hcl/NaHCO3 Exchange) | chloride [cytosol] + H+ [cytosol] + HCO3- [extracellular] + Na+ [extracellular] <=> chloride [extracellular] + H+ [extracellular] + HCO3- [cytosol] + Na+ [cytosol] | several | - | SLC4A8 or SLC4A10 | 14722772
MAR04956 | 2 chloride [extracellular] + K+ [extracellular] + Na+ [extracellular] => 2 chloride [cytosol] + K+ [cytosol] + Na+ [cytosol] | several | - | SLC12A2 or SLC12A1 | 12739168, 8640224
MAR05990 | chloride [cytosol] + K+ [cytosol] => chloride [extracellular] + K+ [extracellular] | several | - | SLC12A7 or SLC12A4 or SLC12A5 or SLC12A6 | 12739168, 8663127
MAR05454 | chloride [extracellular] + 2 Na+ [extracellular] + taurine [extracellular] => chloride [cytosol] + 2 Na+ [cytosol] + taurine [cytosol] | several | - | SLC6A6 | 12719981
Betaine Transport by Bgt | betaine [extracellular] + chloride [extracellular] + Na+ [extracellular] <=> betaine [cytosol] + chloride [cytosol] + Na+ [cytosol] | several | - | SLC6A12 | -
MAR08890 | betaine [cytosol] <=> betaine [mitochondria] | several | - | - | -
Transport of L-Cysteate, Taurine Transport System | chloride [extracellular] + 2 Na+ [extracellular] + L-cysteate [extracellular] <=> chloride [cytosol] + L-cysteate [cytosol] + 2 Na+ [cytosol] | several | - | - | 4716833
2-Methylbutyrylglycine Transport, Extracellular | chloride [cytosol] + 3 Na+ [cytosol] + 2-methylbutyrylglycine [cytosol] => chloride [extracellular] + 3 Na+ [extracellular] + 2-methylbutyrylglycine [extracellular] | several | - | SLC6A5 | 16899062, 2345678, 15817498, 12719981 Closed in the default model.
MAR05455 | chloride [extracellular] + glycine [extracellular] + 2 Na+ [extracellular] => chloride [cytosol] + glycine [cytosol] + 2 Na+ [cytosol] | several | - | SLC6A9 or SLC6A14 | 12719981 Closed in the default model.
3-Methyl-Crotonyl-Glycine Transport, Extracellular | chloride [cytosol] + 3 Na+ [cytosol] + 3-methylcrotonoylglycine [cytosol] => chloride [extracellular] + 3 Na+ [extracellular] + 3-methylcrotonoylglycine [extracellular] | several | - | SLC6A5 | 20649585, 12719981 Closed in the default model.
MAR05457 | chloride [extracellular] + glycine [extracellular] + 3 Na+ [extracellular] => chloride [cytosol] + glycine [cytosol] + 3 Na+ [cytosol] | several | - | SLC6A5 | - Closed in the default model.
Isovalerylglycine Transport, Extracellular | chloride [cytosol] + 3 Na+ [cytosol] + isovalerylglycine [cytosol] <=> chloride [extracellular] + 3 Na+ [extracellular] + isovalerylglycine [extracellular] | several | - | SLC6A5 | 20649585, 12719981
MAR06058 | chloride [extracellular] => chloride [cytosol] | several | - | SLC26A7 or SLC26A9 | 12811560 Closed in the default model.
CLCFTRtm | chloride [cytosol] => chloride [mitochondria] | several | - | - | - Closed in the default model.
Chloride Hydroxide Mitochondrial Transport | hydroxide [cytosol] + chloride [mitochondria] => chloride [cytosol] + hydroxide [mitochondria] | several | - | - | - Closed in the default model.
MAR08747 | 2 hydroxide [mitochondria] + thiamin-PP [cytosol] => 2 hydroxide [cytosol] + thiamin-PP [mitochondria] | several | - | - | - Closed in the default model.
MAR06533 | 2 chloride [extracellular] + hydroxide [cytosol] => 2 chloride [cytosol] + hydroxide [extracellular] | several | - | SLC26A6 | -
MAR07682 | 5-formyl-THF [cytosol] + hydroxide [extracellular] <=> 5-formyl-THF [extracellular] + hydroxide [cytosol] | several | - | SLC19A1 | 9602167
5-Formyltetrahydrofolate Transport via Anion Exchange | 5-formyl-THF [extracellular] + H2O [cytosol] <=> 5-formyl-THF [cytosol] + H2O [extracellular] | several | - | SLC19A1 | 11375437, 14770311
MAR07683 | 5-methyl-THF [cytosol] + hydroxide [extracellular] <=> 5-methyl-THF [extracellular] + hydroxide [cytosol] | several | - | SLC19A1 | 9602167
5-Methyltetrahydrofolate Transport via Anion Exchange | 5-methyl-THF [extracellular] + H2O [cytosol] <=> 5-methyl-THF [cytosol] + H2O [extracellular] | several | - | SLC19A1 | 11375437, 14770311
MAR03916 | 5-methyl-THF [cytosol] => 5-methyl-THF [extracellular] | several | - | FOLR1 or FOLR3 | - Closed in the default model.
MAR07684 | folate [cytosol] + hydroxide [extracellular] <=> folate [extracellular] + hydroxide [cytosol] | several | - | SLC19A1 | 9602167
MAR05007 | folate [extracellular] => folate [cytosol] | several | - | FOLR1 or FOLR3 or FOLR2 | 14739191, 14977409, 14998787, 16109384, 16171773, 16750224 Closed in the default model.
MAR05006 | folate [cytosol] => folate [mitochondria] | several | - | - | 14739191, 14977409, 14998787, 16109384, 16171773, 16750224
Folate Transport via Anion Antiport | folate [extracellular] + H2O [cytosol] <=> folate [cytosol] + H2O [extracellular] | several | 3.1.3.11 | SLC19A1 | 11375437, 14770311
Folate Transport by ABCa11 | ATP [cytosol] + folate [cytosol] + H2O [cytosol] => ADP [cytosol] + folate [extracellular] + H+ [cytosol] + Pi [cytosol] | several | - | ABCB4 or ABCC2 or ABCC1 or ABCC5 or ABCG2 or ABCC11 or ABCC4 | - Closed in the default model.
Transport of Folate | folate [extracellular] + H+ [extracellular] => folate [cytosol] + H+ [cytosol] | several | - | SLC46A1 | 19762432 Closed in the default model.
Folate Transport by Oat1 | AKG [cytosol] + folate [extracellular] + Na+ [extracellular] => AKG [extracellular] + folate [cytosol] + Na+ [cytosol] | several | - | SLC22A6 | - Closed in the default model.
Transport by Oat1/Oat3 into Extracellular Space | AKG [cytosol] + 5-hydroxytryptophol [extracellular] <=> 5-hydroxytryptophol [cytosol] + AKG [extracellular] | several | - | SLC22A8 or SLC22A6 | 14737013
Folate Transport by Oats | folate [extracellular] + sulfate [cytosol] => folate [cytosol] + sulfate [extracellular] | several | - | SLC22A7 or SLC22A8 or SLC22A11 | - Closed in the default model.
MAR04946 | 2 HCO3- [cytosol] + sulfate [extracellular] => 2 HCO3- [extracellular] + sulfate [cytosol] | several | - | SLC26A3 or SLC26A8 or SLC26A1 or SLC26A7 or SLC26A2 or SLC26A9 or SLC26A11 | 12759755 Closed in the default model.
Transport of Phosphoenolpyruvate | HCO3- [extracellular] + PEP [cytosol] <=> HCO3- [cytosol] + PEP [extracellular] | several | 1.5.1.2 | - | -
MAR01900 | HCO3- [cytosol] + noradrenaline [extracellular] + S-glutathionyl-ethacrynic acid [cytosol] => HCO3- [extracellular] + noradrenaline [cytosol] + S-glutathionyl-ethacrynic acid [extracellular] | several | - | SLC7A9 or SLCO1A2 or SLCO1B3 | 14579113 Closed in the default model.

Subsystem: Transport reactions